# Cardiolipin Biosynthesis CL(16:0/22:5(4Z,7Z,10Z,13Z,16Z)/22:5(7Z,10Z,13Z,16Z,19Z)/18:2(9Z,12Z)) (SMP0027390, PW028267)

Organism: Homo sapiens
Category: Metabolic

## Description
Cardiolipin (CL) is an important component of the inner mitochondrial membrane where it constitutes about 20% of the total lipid composition. It is essential for the optimal function of numerous enzymes that are involved in mitochondrial energy metabolism. (Wikipedia) Cardiolipin biosynthesis occurs mainly in the mitochondria, but there also exists an alternative synthesis route for CDP-diacylglycerol that takes place in the endoplasmic reticulum. This second route may supplement this pathway. All membrane-localized enzymes are coloured dark green in the image. First, dihydroxyacetone phosphate (or glycerone phosphate) from glycolysis is used by the cytosolic enzyme glycerol-3-phosphate dehydrogenase [NAD(+)] to synthesize sn-glycerol 3-phosphate. Second, the mitochondrial outer membrane enzyme glycerol-3-phosphate acyltransferase esterifies an acyl-group to the sn-1 position of sn-glycerol 3-phosphate to form 1-acyl-sn-glycerol 3-phosphate (lysophosphatidic acid or LPA). Third, the enzyme 1-acyl-sn-glycerol-3-phosphate acyltransferase converts LPA into phosphatidic acid (PA or 1,2-diacyl-sn-glycerol 3-phosphate) by esterifying an acyl-group to the sn-2 position of the glycerol backbone. PA is then transferred to the inner mitochondrial membrane to continue cardiolipin synthesis. Fourth, magnesium-dependent phosphatidate cytidylyltransferase catalyzes the conversion of PA into CDP-diacylglycerol. Fifth, CDP-diacylglycerol--glycerol-3-phosphate 3-phosphatidyltransferase synthesizes phosphatidylglycerophosphate (PGP). Sixth, phosphatidylglycerophosphatase and protein-tyrosine phosphatase dephosphorylates PGP to form phosphatidylglycerol (PG). Last, cardiolipin synthase catalyzes the synthesis of cardiolipin by transferring a phosphatidyl group from a second CDP-diacylglycerol to PG. It requires a divalent metal cation cofactor.

## Reactions and transport
1. NADH + Dihydroxyacetone phosphate + Hydrogen Ion => NAD + Glycerol 3-phosphate; catalyst: Glycerol-3-phosphate dehydrogenase [NAD(+)], cytoplasmic (GPD1)
2. Palmityl-CoA + Glycerol 3-phosphate => Coenzyme A + LPA(16:0/0:0); catalyst: Glycerol-3-phosphate acyltransferase 1, mitochondrial (GPAM)
3. Osbondoyl-CoA + LPA(16:0/0:0) => Coenzyme A + PA(16:0/22:5(4Z,7Z,10Z,13Z,16Z)); catalyst: 1-acyl-sn-glycerol-3-phosphate acyltransferase epsilon (AGPAT5)
4. PA(16:0/22:5(4Z,7Z,10Z,13Z,16Z)) + Cytidine triphosphate => CDP-DG(16:0/22:5(4Z,7Z,10Z,13Z,16Z)) + Pyrophosphate; catalyst: Phosphatidate cytidylyltransferase 2 (CDS2); EC 2.7.7.41
5. CDP-DG(16:0/22:5(4Z,7Z,10Z,13Z,16Z)) + Glycerol 3-phosphate => Cytidine monophosphate + PGP(16:0/22:5(4Z,7Z,10Z,13Z,16Z)); catalyst: CDP-diacylglycerol--glycerol-3-phosphate 3-phosphatidyltransferase, mitochondrial (PGS1); EC 2.7.8.5
6. Water + PGP(16:0/22:5(4Z,7Z,10Z,13Z,16Z)) => PG(16:0/22:5(4Z,7Z,10Z,13Z,16Z)) + Phosphate; catalyst: Phosphatidylglycerophosphatase and protein-tyrosine phosphatase 1 (PTPMT1)
7. CDP-DG(22:5(7Z,10Z,13Z,16Z,19Z)/18:2(9Z,12Z)) + PG(16:0/22:5(4Z,7Z,10Z,13Z,16Z)) => Cytidine monophosphate + CL(16:0/22:5(4Z,7Z,10Z,13Z,16Z)/22:5(7Z,10Z,13Z,16Z,19Z)/18:2(9Z,12Z)); catalyst: Cardiolipin synthase (CRLS1)

## Linked pathways
Glycolysis via Dihydroxyacetone phosphate

## Proteins
Phosphatidate cytidylyltransferase 2 (CDS2, O95674); Cardiolipin synthase (CRLS1, Q9UJA2); CDP-diacylglycerol--glycerol-3-phosphate 3-phosphatidyltransferase, mitochondrial (PGS1, Q32NB8); Glycerol-3-phosphate acyltransferase 1, mitochondrial (GPAM, Q9HCL2); Glycerol-3-phosphate dehydrogenase [NAD(+)], cytoplasmic (GPD1, P21695); Phosphatidylglycerophosphatase and protein-tyrosine phosphatase 1 (PTPMT1, Q8WUK0); 1-acyl-sn-glycerol-3-phosphate acyltransferase epsilon (AGPAT5, Q9NUQ2)

## Metabolites
CDP-DG(16:0/22:5(4Z,7Z,10Z,13Z,16Z)); CDP-DG(22:5(7Z,10Z,13Z,16Z,19Z)/18:2(9Z,12Z)); CL(16:0/22:5(4Z,7Z,10Z,13Z,16Z)/22:5(7Z,10Z,13Z,16Z,19Z)/18:2(9Z,12Z)); Coenzyme A; Cytidine monophosphate; Cytidine triphosphate; Dihydroxyacetone phosphate; Glycerol 3-phosphate; Hydrogen Ion; LPA(16:0/0:0); NAD; NADH; Osbondoyl-CoA; PA(16:0/22:5(4Z,7Z,10Z,13Z,16Z)); PG(16:0/22:5(4Z,7Z,10Z,13Z,16Z)); PGP(16:0/22:5(4Z,7Z,10Z,13Z,16Z)); Palmityl-CoA; Phosphate; Pyrophosphate; Water

## References
PMID 16678169, PMID 21173190, PMID 22409430, PMID 18238778, PMID 16460752, PMID 24549054, PMID 7772607, PMID 14702039, PMID 17974005